One subsystem of lane121s003971_bin.1.s (franciscozorrilla/soil_auxo), a genome-scale metabolic model of an organism or community that the file does not name: 13 reactions and 12 genes.
The model file names no subsystems; reactions are grouped by the subsystem or pathway that their identifiers have in BiGG, VMH, KEGG or MetaCyc, so a group may be only a fragment of its pathway.

1. Alkaline phosphatase  Dihydroneopterin, EC 3.1.3.1
   2-Amino-4-hydroxy-6-(erythro-1,2,3-trihydroxypropyl)dihydropteridine triphosphate + 3 H2O => Dihydroneopterin + 2 H+ + 3 Phosphate  (cytosol)
   Genes: NODE_2_length_1518972_cov_103_605725_1114 or NODE_9_length_118099_cov_94_274881_88

2. Folate reductase, EC 1.5.1.3
   Folate + Nicotinamide adenine dinucleotide phosphate - reduced + H+ => 7,8-Dihydrofolate + Nicotinamide adenine dinucleotide phosphate  (cytosol)
   Genes: NODE_1_length_1525267_cov_97_535093_495

3. Aminomethyltransferase, EC 2.1.2.10
   5-Formyltetrahydrofolate + H+ => H2O + 5,10-Methenyltetrahydrofolate  (cytosol)
   Genes: NODE_2_length_1518972_cov_103_605725_1039

4. Methenyltetrahydrofolate cyclohydrolase, EC 1.5.1.15, 3.5.4.9
   H2O + 5,10-Methenyltetrahydrofolate <=> 10-Formyltetrahydrofolate + H+  (cytosol)
   Genes: NODE_2_length_1518972_cov_103_605725_958

5. Methenyltetrahydrofolate cyclohydrolase, EC 1.5.1.15, 3.5.4.9
   H2O + 5,10-Methenyltetrahydrofolate => 10-Formyltetrahydrofolate + H+  (cytosol)

6. Methylenetetrahydrofolate dehydrogenase (NADP), EC 1.5.1.5
   5,10-Methylenetetrahydrofolate + Nicotinamide adenine dinucleotide phosphate <=> 5,10-Methenyltetrahydrofolate + Nicotinamide adenine dinucleotide phosphate - reduced  (cytosol)
   Genes: NODE_2_length_1518972_cov_103_605725_958

7. 5 formethyltetrahydrofolate cyclo ligase, EC 6.3.3.2
   5-Formyltetrahydrofolate + ATP => ADP + 5,10-Methenyltetrahydrofolate + Phosphate  (cytosol)
   Genes: NODE_2_length_1518972_cov_103_605725_1039

8. Formate-tetrahydrofolate ligase, EC 6.3.4.3
   ATP + Formate + 5,6,7,8-Tetrahydrofolate => 10-Formyltetrahydrofolate + ADP + Phosphate  (cytosol)
   Genes: NODE_1_length_1525267_cov_97_535093_649

9. Glycolaldehyde dehydrogenase, EC 1.2.1.21
   Glycolaldehyde + H2O + Nicotinamide adenine dinucleotide => Glycolate + 2 H+ + Nicotinamide adenine dinucleotide - reduced  (cytosol)
   Genes: NODE_2_length_1518972_cov_103_605725_350

10. Glycine Cleavage System, EC 1.4.4.2, 1.8.1.4, 2.1.2.10
   Glycine + Nicotinamide adenine dinucleotide + 5,6,7,8-Tetrahydrofolate => CO2 + 5,10-Methylenetetrahydrofolate + Nicotinamide adenine dinucleotide - reduced + Ammonium  (cytosol)
   Genes: NODE_2_length_1518972_cov_103_605725_1001 and NODE_2_length_1518972_cov_103_605725_1003

11. 5 10 methylenetetrahydrofolatereductase  NADPH, EC 1.5.1.20
   2 H+ + 5,10-Methylenetetrahydrofolate + Nicotinamide adenine dinucleotide phosphate - reduced => 5-Methyltetrahydrofolate + Nicotinamide adenine dinucleotide phosphate  (cytosol)
   Genes: NODE_2_length_1518972_cov_103_605725_1030

12. 2-amino-4-hydroxy-6-hydroxymethyldihydropteridine diphosphokinase
   2 Amino 4 hydroxy 6 hydroxymethyl 7 8 dihydropteridine + ATP => 2 Amino 4 hydroxy 6 hydroxymethyl 7 8 dihydropteridine diphosphate + AMP + H+  (cytosol)
   Genes: NODE_16_length_48425_cov_108_112828_4

13. Dihydropteroate synthase, EC 2.5.1.15
   2 Amino 4 hydroxy 6 hydroxymethyl 7 8 dihydropteridine diphosphate + 4-Aminobenzoate => Dihydropteroate + Diphosphate  (cytosol)
   Genes: NODE_16_length_48425_cov_108_112828_6

Genes: NODE_2_length_1518972_cov_103_605725_1114, NODE_9_length_118099_cov_94_274881_88, NODE_16_length_48425_cov_108_112828_6, NODE_1_length_1525267_cov_97_535093_495, NODE_2_length_1518972_cov_103_605725_1039, NODE_1_length_1525267_cov_97_535093_649, NODE_2_length_1518972_cov_103_605725_350, NODE_2_length_1518972_cov_103_605725_1001, NODE_2_length_1518972_cov_103_605725_1003, NODE_16_length_48425_cov_108_112828_4, NODE_2_length_1518972_cov_103_605725_958, NODE_2_length_1518972_cov_103_605725_1030

Subsystem: Folate Metabolism